Path2Models BMID000000141869: Polyketide sugar unit biosynthesis
Organism: Desulfurococcus mucosus (strain ATCC 35584 / DSM 2162 / JCM 9187 / O7/1)
4 reactions and 8 genes.
The model assigns no subsystems; reactions are grouped by the KEGG pathway of their KEGG reaction, so a group may be only a fragment of its pathway. Arrows are two-way because the pipeline did not curate directions.

- H(+) + dTDP-4-dehydro-6-deoxy-L-mannose(2-) + NADPH <=> NADP(+) + dTDP-6-deoxy-beta-L-mannose in the intracellular. dTDP-6-deoxy-L-talose:NADP+ 4-oxidoreductase (EC 1.1.1.133, 1.1.1.134), encoded by rfbD or MetaCyc_GHQE_1181_MONOMER.
- dTDP-4-dehydro-6-deoxy-L-mannose(2-) <=> dTDP-4-dehydro-6-deoxy-alpha-D-glucose in the intracellular. dTDP-4-dehydro-6-deoxy-D-glucose 3,5-epimerase (EC 5.1.3.13), encoded by rfbC or MetaCyc_GHQE_1180_MONOMER.
- H2O + dTDP-4-dehydro-6-deoxy-alpha-D-glucose <=> dTDP-alpha-D-glucose in the intracellular. dTDPglucose 4,6-hydro-lyase (EC 4.2.1.46), encoded by rfbB or MetaCyc_GHQE_1182_MONOMER.
- H(+) + diphosphate(3-) + dTDP-alpha-D-glucose <=> H(+) + dTTP(3-) + alpha-D-glucose 1-phosphate(2-) in the intracellular. dTTP:alpha-D-glucose-1-phosphate thymidylyltransferase (EC 2.7.7.24, 2.7.7.33), encoded by DESMU_RS05840 or MetaCyc_GHQE_1185_MONOMER.